Pyruvate metabolism in Lactobacillus kefiranofaciens ZW3
Subsystem of EMBL GEMs Lactobacillus kefiranofaciens ZW3, a genome-scale metabolic model of Lactobacillus kefiranofaciens ZW3. It holds 4 reactions and 5 genes.
The model file names no subsystems; reactions are grouped by the subsystem or pathway that their identifiers have in BiGG, VMH, KEGG or MetaCyc, so a group may be only a fragment of its pathway.

1. Acetaldehyde dehydrogenase (acetylating), EC 1.2.1.10
   Acetaldehyde + CoA + NAD+ <=> Acetyl-CoA + H+ + NADH  (cytosol)
   Genes: WP_013854667.1

2. Phosphotransacetylase, EC 2.3.1.8
   Acetyl-CoA + Phosphate <=> Acetyl phosphate + CoA  (cytosol)
   Genes: pta [WP_013854430_1]

3. Acetate kinase, EC 2.7.2.15
   Acetate + ATP <=> Acetyl phosphate + ADP  (cytosol)
   Genes: ICI50_RS07050 [WP_013854402_1] or WP_013854858.1

4. D-lactate dehydrogenase, EC 1.1.1.28
   D-Lactate + NAD+ <=> H+ + NADH + Pyruvate  (cytosol)
   Genes: WP_013855077.1

Genes: WP_013854667.1, ICI50_RS07050, WP_013854858.1, WP_013855077.1, pta